Pyruvate metabolism in an organism or community that the file does not name
Subsystem of SRR9206118.asm1 (Gibbons-Lab/2021_microbiome_course_data), a genome-scale metabolic model of an organism or community that the file does not name. It holds 20 reactions and 25 genes.
The model file names no subsystems; reactions are grouped by the subsystem or pathway that their identifiers have in BiGG, VMH, KEGG or MetaCyc, so a group may be only a fragment of its pathway.

- Acetate + ATP <=> Acetyl-adenylate + Diphosphate in the cytosol. AADb, encoded by k141_35_72.
- Acetyl-adenylate + Coenzyme A <=> Acetyl-CoA + AMP in the cytosol. AADa, encoded by k141_35_72.
- Acetaldehyde + Coenzyme A + Nicotinamide adenine dinucleotide <=> Acetyl-CoA + H+ + Nicotinamide adenine dinucleotide - reduced in the cytosol. Acetaldehyde dehydrogenase (acetylating) (EC 1.2.1.10), encoded by k141_35_85. Rhea 23288, 23289; KEGG R00228; MetaNetX MNXR95210.
- Acetyl-CoA + Phosphate <=> Acetyl phosphate + Coenzyme A in the cytosol. Phosphotransacetylase (EC 2.3.1.8), encoded by k141_61_19 or k141_84_11. Rhea 19521, 19522; KEGG R00230; MetaNetX MNXR103319.
- Acetate + ATP <=> Acetyl phosphate + ADP in the cytosol. Acetate kinase (EC 2.7.2.1, 2.7.2.15), encoded by k141_61_20 or k141_98_5. Rhea 11352, 11353; KEGG R00315; MetaNetX MNXR95269.
- Acetate + Succinyl-CoA <=> Acetyl-CoA + Succinate in the cytosol. Succinyl-CoA:acetate CoA transferase (EC 2.8.3.18), encoded by k141_158_12. Rhea 35711, 35712; KEGG R10343; MetaNetX MNXR104636.
- Hydroxy ethyl Thiamin diphosphate + Lipoamide <=> S-Acetyldihydrolipoamide + Thiamine diphosphate in the cytosol. 2-alpha-Hydroxyethylthiamine diphosphate lipoamide, encoded by k141_66_30.
- Acetate + ATP + Coenzyme A => Acetyl-CoA + AMP + Diphosphate in the cytosol. Acetyl-CoA synthetase (EC 6.2.1.1), encoded by k141_35_72. Rhea 23176, 23177; KEGG R00235; MetaNetX MNXR95413.
- Acetol cytosol + H+ + Nicotinamide adenine dinucleotide phosphate - reduced => (S)-Propane-1,2-diol + Nicotinamide adenine dinucleotide phosphate in the cytosol. Aldose reductase (acetol), encoded by k141_107_109. MetaNetX MNXR95789.
- Reduced glutathione + D-Lactaldehyde + Nicotinamide adenine dinucleotide <=> H+ + (R)-S-Lactoylglutathione + Nicotinamide adenine dinucleotide - reduced in the cytosol. D-Lactaldehyde NAD+ oxidoreductase (glutathione-formylating), no gene assigned. KEGG R03082; MetaNetX MNXR101009.
- L-Lactate <=> D-Lactate in the cytosol. Lactate racemase (EC 5.1.2.1), no gene assigned. Rhea 10960, 10961; KEGG R01450; MetaNetX MNXR101281.
- D-Lactate + Nicotinamide adenine dinucleotide <=> H+ + Nicotinamide adenine dinucleotide - reduced + Pyruvate in the cytosol. D-lactate dehydrogenase (EC 1.1.1.28), encoded by k141_18_6 or k141_78_27. Rhea 16369, 16370; KEGG R00704; MetaNetX MNXR101037.
- Coenzyme A + Pyruvate => Acetyl-CoA + Formate in the cytosol. Pyruvate formate lyase (EC 2.3.1.54), encoded by k141_1_47 or k141_39_143 or (k141_1_46 and k141_1_47) or (k141_39_143 and k141_39_144). Rhea 11844, 11845; KEGG R00212; MetaNetX MNXR102514.
- Coenzyme A + Flavodoxin (oxidized) - obsolete + H+ + Pyruvate => Acetyl-CoA + CO2 + Flavodoxin (reduced) - obsolete in the cytosol. Pyruvate flavodoxin oxidoreductase (EC 1.2.7.-, 1.2.7.1), encoded by (k141_154_3 and k141_183_29) or (k141_154_3 and k141_66_31). KEGG R10866; MetaNetX MNXR102515.
- H+ + O2 + Phosphate + Pyruvate => Acetyl phosphate + CO2 + Hydrogen peroxide in the cytosol. Pyruvate oxidase, encoded by k141_104_17.
- ATP [cytosol] + H2O [cytosol] + Sodium [cytosol] => ADP [cytosol] + H+ [cytosol] + Sodium [extracellular space] + Phosphate [cytosol]. Sodium transport out via ABC system (EC 3.6.3.15, 3.6.3.7), encoded by k141_64_97 or (k141_172_34 and k141_172_35). Rhea 14633, 14634; MetaNetX MNXR101802.
- H+ + Oxaloacetate => CO2 + Pyruvate in the cytosol. Oxaloacetate decarboxylase (EC 1.1.1.38, 1.1.1.40, 4.1.1.3), encoded by k141_108_17 or k141_84_11. Rhea 15641, 15642; KEGG R00217; MetaNetX MNXR102097.
- H+ [cytosol] + 2 Sodium [cytosol] + Oxaloacetate [cytosol] => CO2 [cytosol] + 2 Sodium [periplasm] + Pyruvate [cytosol]. Oxaloacetate decarboxylase sodium pump, encoded by k141_108_17 and k141_69_24. MetaNetX MNXR102098.
- Acetaldehyde + H+ + Nicotinamide adenine dinucleotide - reduced <=> Ethanol + Nicotinamide adenine dinucleotide in the cytosol. Alcohol dehydrogenase  reverse rxn  acetaldehyde   ethanol (EC 1.1.1.1, 1.1.1.71), encoded by k141_35_85 or k141_51_18. Rhea 25290, 25291; KEGG R00754; MetaNetX MNXR95725.
- Ethanol + Nicotinamide adenine dinucleotide <=> Acetaldehyde + H+ + Nicotinamide adenine dinucleotide - reduced in the cytosol. Alcohol dehydrogenase (ethanol) (EC 1.1.1.1, 1.1.1.71), encoded by k141_35_85 or k141_51_18. Rhea 25290, 25291; KEGG R00754; MetaNetX MNXR95725.

Genes: k141_35_72, k141_35_85, k141_61_20, k141_98_5, k141_66_30, k141_51_18, k141_107_109, k141_18_6, k141_78_27, k141_64_97, k141_172_34, k141_172_35, k141_108_17, k141_84_11, k141_69_24, k141_1_47, k141_39_143, k141_1_46, k141_39_144, k141_154_3, k141_183_29, k141_66_31, k141_61_19, k141_104_17, k141_158_12